One subsystem of Path2Models BMID000000141396, a genome-scale metabolic model of Liberibacter asiaticus (strain psy62): 17 reactions and 6 genes.
The model assigns no subsystems; reactions are grouped by the KEGG pathway of their KEGG reaction, so a group may be only a fragment of its pathway. Arrows are two-way because the pipeline did not curate directions.

reaction | equation | compartment | EC | gene rule | PMID
dihydrofolate:NAD+ oxidoreductase | H(+) + NADH(2-) + folate <=> dihydrofolate(2-) + NAD(+) | intracellular | 1.5.1.3 | CLIBASIA_04280 | -
5,6,7,8-tetrahydrofolate:NAD+ oxidoreductase | H(+) + NADH(2-) + dihydrofolate(2-) <=> (6S)-5,6,7,8-tetrahydrofolate + NAD(+) | intracellular | 1.5.1.3 | CLIBASIA_04280 | -
5,6,7,8-tetrahydrofolate:NAD+ oxidoreductase | 2 H(+) + 2 NADH(2-) + folate <=> (6S)-5,6,7,8-tetrahydrofolate + 2 NAD(+) | intracellular | 1.5.1.3 | CLIBASIA_04280 | -
5,6,7,8-tetrahydrofolate:NADP+ oxidoreductase | H(+) + dihydrofolate(2-) + NADPH <=> NADP(+) + (6S)-5,6,7,8-tetrahydrofolate | intracellular | 1.5.1.3 | CLIBASIA_04280 | -
dihydrofolate:NADP+ oxidoreductase | H(+) + NADPH + folate <=> dihydrofolate(2-) + NADP(+) | intracellular | 1.5.1.3 | CLIBASIA_04280 | -
7,8-dihydropteroate:L-glutamate ligase (ADP-forming) | H(+) + dihydrofolate(2-) + ADP + phosphate <=> ATP + L-glutamate + 7,8-dihydropteroate | intracellular | 6.3.2.12, 6.3.2.17 | CLIBASIA_03560 | -
Tetrahydrofolyl-[Glu](n):L-glutamate gamma-ligase (ADP-forming) | Tetrahydrofolyl-[Glu](n) + ATP + L-glutamate <=> Tetrahydrofolyl-[Glu](n) + ADP + phosphate | intracellular | 6.3.2.17 | CLIBASIA_03560 | -
Tetrahydrofolate:L-glutamate gamma-ligase (ADP-forming) | ATP + (6S)-5,6,7,8-tetrahydrofolate + L-glutamate <=> a tetrahydrofolate-glutamate + ADP + phosphate | intracellular | 6.3.2.17 | CLIBASIA_03560 | -
5,6,7,8-tetrahydrofolate:NADP+ oxidoreductase | 2 H(+) + 2 NADPH + folate <=> 2 NADP(+) + (6S)-5,6,7,8-tetrahydrofolate | intracellular | 1.5.1.3 | CLIBASIA_04280 | -
7-aminomethyl-7-carbaguanine:NADP+ oxidoreductase | 3 H(+) + 7-cyano-7-deazaguanine + 2 NADPH <=> 7-ammoniomethyl-7-deazaguanine + 2 NADP(+) | intracellular | 1.7.1.13 | CLIBASIA_01145 | -
GTP 8,9-hydrolase | H(+) + H2O + GTP <=> Formamidopyrimidine nucleoside triphosphate | intracellular | 3.5.4.16 | CLIBASIA_03905 | -
formamidopyrimidine nucleoside triphosphate amidohydrolase | H2O + Formamidopyrimidine nucleoside triphosphate <=> 2 H(+) + formate + triaminopyrimidine triphosphate | intracellular | 3.5.4.16 | CLIBASIA_03905 | -
2,5-Diaminopyrimidine nucleoside triphosphate mutase | H(+) + triaminopyrimidine triphosphate <=> 2,5-Diamino-6-(5'-triphosphoryl-3',4'-trihydroxy-2'-oxopentyl)- amino-4-oxopyrimidine | intracellular | 3.5.4.16 | CLIBASIA_03905 | -
2-Amino-4-hydroxy-6-(erythro-1,2,3-trihydroxypropyl) dihydropteridine triphosphate hydrolase | H(+) + H2O + 7,8-dihydroneopterin 3'-triphosphate(4-) <=> 2,5-Diamino-6-(5'-triphosphoryl-3',4'-trihydroxy-2'-oxopentyl)- amino-4-oxopyrimidine | intracellular | 3.5.4.16 | CLIBASIA_03905 | -
7-carboxy-7-carbaguanine:ammonia ligase (ADP-forming) | H(+) + H2O + 7-cyano-7-deazaguanine + ADP + phosphate <=> NH4(+) + ATP + 7-carboxy-7-deazaguanine | intracellular | 6.3.4.20 | CLIBASIA_04665 | -
2-amino-4-hydroxy-6-(erythro-1,2,3-trihydroxypropyl) dihydropteridine triphosphate lyase | H(+) + triphosphate(4-) + 6-pyruvoyl-5,6,7,8-tetrahydropterin <=> H(+) + 7,8-dihydroneopterin 3'-triphosphate(4-) | intracellular | 4.2.3.12 | CLIBASIA_04670 | -
7,8-dihydroneopterin 3'-triphosphate acetaldehyde-lyase (6-carboxy-5,6,7,8-tetrahydropterin and triphosphate-forming) | H(+) + H2O + 7,8-dihydroneopterin 3'-triphosphate(4-) <=> 2 H(+) + 6-carboxy-5,6,7,8-tetrahydropterin + triphosphate(4-) + acetaldehyde | intracellular | 4.1.2.50 | CLIBASIA_04670 | -

Subsystem: Folate biosynthesis